Lysine degradation in Pasteurella multocida
Subsystem of 747.973 (emmamglass/Bacterial_Pathogens_GENRE_Database), a genome-scale metabolic model of Pasteurella multocida. It holds 4 reactions and 5 genes.
The model file names no subsystems; reactions are grouped by the subsystem or pathway that their identifiers have in BiGG, VMH, KEGG or MetaCyc, so a group may be only a fragment of its pathway.
Gene identifiers with a prefix, such as pbs:Plabr_0677, appear to be sequence matches in KEGG and can belong to other species.

1. Butanoyl-CoA:acetoacetate CoA-transferase, EC 2.8.3.9
   Butyryl-CoA + Acetoacetate ⇌ Butyrate + Acetoacetyl-CoA  (cytosol)
   Genes: pdag:4362423_01902 or pdag:4362423_01901

2. 2-Oxoglutarate Dehydrogenase E1 Component, Putative / Oxoglutarate Decarboxylase, Putative / Alpha-Ketoglutaric Dehydrogenase, Putative, EC 1.2.4.2
   2-Oxoadipate + Lipoamide ⇌ S-Glutaryldihydrolipoamide-E + CO2  (cytosol)
   Genes: pdag:4362423_00900

3. 2-oxoacid dehydrogenase family protein, EC 2.3.1.61
   Glutaryl-CoA + Dihydrolipoamide ⇌ CoA + H+ + S-Glutaryldihydrolipoamide-E  (cytosol)
   Genes: pdag:4362423_00899

4. L-Lysine 2,3-aminomutase, EC 5.4.3.2
   L-Lysine ⇌ L-beta-Lysine  (cytosol)
   Genes: pbs:Plabr_0677